sucrose degradation III (sucrose invertase) in an organism or community that the file does not name
Subsystem of AOryzifermentans (Anna-cell/mimeco), a genome-scale metabolic model of an organism or community that the file does not name. It holds 7 reactions and 1 gene.

1. ATP:D-fructose 6-phosphotransferase (rxn00547_c0), EC 2.7.1.4
   ATP + D-Fructose → H+ + ADP + D-fructose-6-phosphate  (cytosol)
   Genes: WP_089179131.1
   KEGG R00760; MetaNetX MNXR106668

2. D-glucose-6-phosphate aldose-ketose-isomerase (rxn00558_c0), EC 5.3.1.9
   D-glucose-6-phosphate ⇌ D-fructose-6-phosphate  (cytosol)
   KEGG R00771; MetaNetX MNXR106678

3. beta-D-Glucose 6-phosphate ketol-isomerase (rxn02380_c0), EC 5.3.1.9
   beta-D-Glucose 6-phosphate ⇌ D-fructose-6-phosphate  (cytosol)

4. alpha-D-Glucose 6-phosphate ketol-isomerase (rxn01977_c0), EC 5.3.1.9
   D-glucose-6-phosphate ⇌ beta-D-Glucose 6-phosphate  (cytosol)

5. ATP:D-fructose 6-phosphotransferase (rxn15081_c0), EC 2.7.1.4
   ATP + D-Fructose → H+ + ADP + 6-O-phosphonato-beta-D-fructofuranose  (cytosol)
   Genes: WP_089179131.1

6. alpha-D-Glucose 6-phosphate ketol-isomerase (rxn15364_c0), EC 5.3.1.9
   6-O-phosphonato-alpha-D-glucopyranose ⇌ 6-O-phosphonato-beta-D-fructofuranose  (cytosol)

7. ATP:D-fructose 6-phosphotransferase (rxn15435_c0), EC 2.7.1.4
   ATP + FRUCTOSE → H+ + ADP + 6-O-phosphonato-beta-D-fructofuranose  (cytosol)
   Genes: WP_089179131.1